Gut microbiome atlas model msp_0906, a genome-scale metabolic model of [Clostridium] sp. 2789STDY5834924 (metagenomic species pangenome msp_0906): subsystems with one or two reactions
The model file names no subsystems; reactions are grouped by the subsystem or pathway that their identifiers have in BiGG, VMH, KEGG or MetaCyc, so a group may be only a fragment of its pathway.

(aminomethyl)phosphonate degradation
1. Pyrophosphate phosphohydrolase, EC 3.6.1.1
   H2O + PPi => 2 Phosphate + 2 H+  (cytosol)

pyruvate fermentation to acetate and lactate I
1. pyruvate:NAD+ 2-oxidoreductase (CoA-acetylating), EC 1.2.4.1, 1.8.1.4, 2.3.1.12, 1.2.1.51
   NAD + CoA + Pyruvate => NADH + CO2 + Acetyl-CoA  (cytosol)

superoxide radicals degradation
1. Superoxide:superoxide oxidoreductase, EC 1.15.1.1
   2 O2- => O2 + H2O2  (cytosol)

Carbon fixation pathways in prokaryotes
1. (3S)-Citryl-CoA oxaloacetate-lyase, EC 4.1.3.34
   Acetyl-CoA + Oxaloacetate => (3S)-Citryl-CoA  (cytosol)

Synthesis and degradation of ketone bodies
1. (S)-3-Hydroxy-3-methylglutaryl-CoA acetoacetate-lyase, EC 4.1.3.4
   HMG-CoA <=> Acetyl-CoA + Acetoacetate  (cytosol)
2. Succinyl-CoA:3-oxo-acid CoA-transferase, EC 2.8.3.5
   Succinyl-CoA + Acetoacetate <=> Succinate + Acetoacetyl-CoA  (cytosol)

superpathway of chorismate metabolism
1. GTP 7,8-8,9-dihydrolase, EC 3.5.4.16
   H2O + GTP => Formate + H+ + 7,8-Dihydroneopterin 3'-triphosphate  (cytosol)

S-methyl-5-thio-alpha-D-ribose 1-phosphate degradation II
1. O-Acetyl-L-homoserine acetate-lyase (adding methanethiol), EC 2.5.1.49, 4.2.99.10
   MTTL + O-Acetyl-L-homoserine => Acetate + L-Methionine + H+  (cytosol)

Ubiquinone and other terpenoid-quinone biosynthesis
1. L-Tyrosine:2-oxoglutarate aminotransferase, EC 2.6.1.1, 2.6.1.1, 2.6.1.9, 2.6.1.5, 2.6.1.57, 2.6.1.9
   2-Oxoglutarate + L-Tyrosine <=> L-Glutamate + p-hydroxyphenylpyruvate  (cytosol)
2. 2-succinyl-5-enolpyruvyl-6-hydroxy-3-cyclohexene-1-carboxylate, EC 2.2.1.9
   2-Oxoglutarate + H+ + Isochorismate => CO2 + 2-Succinyl-5-enolpyruvyl-6-hydroxy-3-cyclohexene-1-carboxylate  (cytosol)

beta-Alanine metabolism
1. 3-Hydroxypropionyl-CoA hydro-lyase, EC 4.2.1.17
   3-Hydroxypropanoyl-CoA <=> H2O + Acrylyl-CoA  (cytosol)
2. Propanoyl-CoA:(acceptor) 2,3-oxidoreductase, EC 1.3.99.3
   Acrylyl-CoA + FADH2 => FAD + Propionyl-CoA  (cytosol)

Carbon fixation in photosynthetic organisms
1. D-Fructose 6-phosphate:D-glyceraldehyde-3-phosphate glycolaldehyde, EC 2.2.1.1
   D-fructose-6-phosphate + Glyceraldehyde3-phosphate <=> D-Xylulose5-phosphate + D-Erythrose4-phosphate  (cytosol)
2. Sedoheptulose 1,7-bisphosphate D-glyceraldehyde-3-phosphate-lyase, EC 4.1.2.13
   Sedoheptulose 1,7-bisphosphate <=> Glycerone-phosphate + D-Erythrose4-phosphate  (cytosol)

Inositol phosphate metabolism
1. myo-Inositol 1-phosphate phosphahydrolase, EC 3.1.3.25
   H2O + Inositol 1-phosphate => Phosphate + H+ + L-Inositol  (cytosol)
2. myo-Inositol 4-phosphate phosphahydrolase, EC 3.1.3.25
   H2O + Inositol 4-phosphate => Phosphate + H+ + L-Inositol  (cytosol)

succinoglycan biosynthesis
1. UDP galactose:undecaprenyl-phosphate galactose phosphotransferase, EC 2.7.8.6
   UDP-galactose + Undecaprenylphosphate <=> UMP + alpha-D-Galactosyl-diphosphoundecaprenol  (cytosol)

L-idonate degradation
1. D-Gluconate:NAD+ 5-oxidoreductase, EC 1.1.1.69
   NADH + H+ + 5-Dehydrogluconate => NAD + GLCN  (cytosol)
2. D-Gluconate:NADP+ 5-oxidoreductase, EC 1.1.1.69
   NADPH + H+ + 5-Dehydrogluconate => NADP + GLCN  (cytosol)

sedoheptulose bisphosphate bypass
1. ATP:Sedoheptulose 7-phosphate 1-phosphotransferase, EC 2.7.1.11
   ATP + Sedoheptulose7-phosphate => ADP + Sedoheptulose 1,7-bisphosphate  (cytosol)

L-lysine biosynthesis I
1. L-Aspartate-4-semialdehyde hydro-lyase (adding pyruvate and, EC 4.2.1.52
   Pyruvate + L-Aspartate4-semialdehyde => 2 H2O + H+ + Dihydrodipicolinate  (cytosol)

C5-Branched dibasic acid metabolism
1. Succinyl-CoA:citramalate CoA-transferase, EC 2.8.3.7
   Succinyl-CoA + Itaconate <=> Succinate + Itaconyl-CoA  (cytosol)
2. L-Citramalyl-CoA hydro-lyase, EC 4.2.1.56
   L-Citramalyl-CoA <=> H2O + Itaconyl-CoA  (cytosol)

Tropane, piperidine and pyridine alkaloid biosynthesis
1. pseudotropine:NADP+ 3-oxidoreductase, EC 1.1.1.206, 1.1.1.236
   NADPH + H+ + Tropinone => NADP + Tropine  (cytosol)

superpathway of pentose and pentitol degradation
1. D-Arabinonate hydro-lyase, EC 4.2.1.5
   D-Arabinonate => H2O + 2-Dehydro-3-deoxy-D-xylonate  (cytosol)

Tryptophan metabolism
1. Indole-3-acetamide amidohydrolase, EC 3.5.1.4
   H2O + Indole-3-acetamide => NH3 + Indoleacetate  (cytosol)

superpathway of seleno-compound metabolism
1. O3-Acetyl-L-serine acetate-lyase (adding hydrogen sulfide), EC 2.5.1.47
   O-Acetyl-L-serine + Selenide <=> Acetate + H+ + Selenocysteine  (cytosol)

Caprolactam degradation
1. epsilon-Caprolactone lactonohydrolase, EC 3.1.1.17
   H2O + 2-Oxepanone => H+ + 6-Hydroxyhexanoate  (cytosol)

arachidonate metabolites biosynthesis
1. (5-Glutamyl)-peptide:amino-acid 5-glutamyltransferase, EC 2.3.2.2
   H2O + Leukotriene C4 <=> L-Glutamate + LTD4  (cytosol)

Steroid hormone biosynthesis
1. Estrone 3-sulfate sulfohydrolase, EC 3.1.6.1
   H2O + Estrone 3-sulfate => Sulfate + H+ + Estrone  (cytosol)

4-hydroxyphenylacetate degradation
1. 5-Oxopent-3-ene-1,2,5-tricarboxylate carboxy-lyase, EC 4.1.1.68
   H+ + 5-Carboxy-2-oxohept-3-enedioate => CO2 + 2-Oxohept-3-enedioate  (cytosol)

lactose degradation II
1. 3-Ketolactose galactohydrolase, EC 3.2.1.23
   H2O + 3-Ketolactose => beta-D-Glucose + 3-Keto-beta-D-galactose  (cytosol)

Phenylpropanoid biosynthesis
1. beta-D-Glucosyl-2-coumarinate glucohydrolase, EC 3.2.1.21
   H2O + beta-D-Glucosyl-2-coumarinate => D-Glucose + 2-Coumarinate  (cytosol)
2. S-adenosyl-L-methionine:caffeoyl-CoA 3-O-methyltransferase, EC 2.1.1.104
   S-Adenosyl-L-methionine + 5-Hydroxyferuloyl-CoA <=> S-Adenosyl-homocysteine + H+ + Sinapoyl-CoA  (cytosol)

Aminobenzoate degradation
1. NADPH:p-benzoquinone oxidoreductase, EC 1.6.5.6, 1.6.5.2
   NADPH + H+ + Chinone => NADP + Quinol  (cytosol)
2. Acylamide aminohydrolase, EC 3.5.1.4
   H2O + Benzamide => NH3 + Benzoate  (cytosol)

Styrene degradation
1. 2-Hydroxy-6-oxoocta-2,4,7-trienoate formylhydrolase, EC 3.7.1.9
   H2O + 2-Hydroxy-6-oxoocta-2,4,7-trienoate => H+ + Acrylate + Oxopent-4-enoate  (cytosol)
2. AMID5, EC 3.5.1.4
   H2O + Acrylamide => NH3 + Acrylate  (cytosol)

Dioxin degradation
1. 2-Hydroxy-6-oxo-(2'-aminophenyl)-hexa-2,4-dienoate benzoylhydrolase, EC 3.7.1.-
   H2O + 2-Hydroxy-6-oxo-(2'-aminophenyl)-hexa-2,4-dienoate => H+ + Anthranilate + Oxopent-4-enoate  (cytosol)

acetyl-CoA fermentation to butanoate II
1. (S)-3-Hydroxybutanoyl-CoA:NADP+ oxidoreductase, EC 1.1.1.157
   NADPH + H+ + Acetoacetyl-CoA => NADP + 3-Hydroxybutanoyl-CoA  (cytosol)

unsaturated, even numbered fatty acid beta-oxidation
1. rxn03874, EC 4.2.1.17
   H2O + Crotonyl-CoA <=> 3-Hydroxybutanoyl-CoA  (cytosol)

Ascorbate and aldarate metabolism
1. D-galactarate hydro-lyase, EC 4.2.1.42
   D-Mucic acid => H2O + 5-Dehydro-4-deoxy-D-glucarate  (cytosol)
2. rxn07489, EC 3.1.3.-
   H2O + L-Galactose 1-phosphate => Phosphate + H+ + L-Galactose  (cytosol)

Lipopolysaccharide biosynthesis
1. sedoheptulose 7-phosphate isomerase, EC 5.-.-.-
   Sedoheptulose7-phosphate <=> D-Glycero-D-manno-heptose7-phosphate  (cytosol)
2. D-glycero-D-manno-heptose 1,7-bisphosphate phosphatase, EC 3.1.-.-
   H2O + D-Glycero-D-manno-heptose1-7-bisphosphate => Phosphate + H+ + D-Glycero-D-manno-heptose1-phosphate  (cytosol)

Butirosin and neomycin biosynthesis
1. FMNH2:NAD+ oxidoreductase, EC 1.5.1.29
   NADH + FMN + H+ => NAD + FMNH2  (cytosol)
2. FMNH2:NADP+ oxidoreductase, EC 1.5.1.29
   NADPH + FMN + H+ => NADP + FMNH2  (cytosol)

Xylene degradation
1. 2-Hydroxy-5-methyl-cis,cis-muconic-semialdehyde formylhydrolase, EC 3.7.1.9
   H2O + 2-Hydroxy-5-methyl-cis,cis-muconic semialdehyde => Formate + H+ + 2-Hydroxy-cis-hex-2,4-dienoate  (cytosol)

Biosynthesis of ansamycins
1. sedoheptulose-7-phosphate:D-glyceraldehyde-3-phosphate, EC 2.2.1.1
   ribose-5-phosphate + Aminofructose 6-phosphate => Sedoheptulose7-phosphate + Iminoerythrose 4-phosphate  (cytosol)

Naphthalene degradation
1. alcohol:NAD+ oxidoreductase, EC 1.1.1.1
   NADH + H+ + 1-Naphthaldehyde => NAD + 1-Naphthalenemethanol  (cytosol)
2. alcohol:NAD+ oxidoreductase, EC 1.1.1.1
   NADH + H+ + 2-Naphthaldehyde => NAD + (2-Naphthyl)methanol  (cytosol)

adenosylcobalamin biosynthesis II (aerobic)
1. S-adenosyl-L-methionine:precorrin-1 C-methyltransferase, EC 2.1.1.107
   S-Adenosyl-homocysteine + H+ + Precorrin 2 => S-Adenosyl-L-methionine + Precorrin 1  (cytosol)
2. S-adenosyl-L-methionine:uroporphyrinogen-III C-methyltransferase, EC 2.1.1.107
   S-Adenosyl-homocysteine + H+ + Precorrin 1 => S-Adenosyl-L-methionine + UroporphyrinogenIII  (cytosol)

oxalate degradation II
1. formyl-CoA:oxalate CoA-transferase, EC 2.8.3.16
   Oxalate + Formyl-CoA <=> Formate + Oxalyl-CoA  (cytosol)

long-chain fatty acid activation
1. fatty-acid--CoA ligase (tetradecanoate), EC 6.2.1.3
   ATP + CoA + H+ + Myristic acid => PPi + AMP + Myristoyl-CoA  (cytosol)

N-Glycan biosynthesis
1. GDPmannose:dolichyl-phosphate O-beta-D-mannosyltransferase, EC 2.4.1.83
   GDP-mannose + Dolichyl phosphate <=> GDP + Dolichyl phosphate D-mannose  (cytosol)

S-adenosyl-L-methionine cycle I
1. S-(5-deoxy-D-ribos-5-yl)-L-homocysteine homocysteine-lyase, EC 4.4.1.21
   S-Ribosylhomocysteine => Homocysteine + 4-5-dihydroxy-2-3-pentanedione  (cytosol)

Ether lipid metabolism
1. Acetyl-CoA:1-alkyl-sn-glycero-3-phosphate 2-O-acetyltransferase, EC 2.3.1.51
   Acyl-CoA + 1-Alkyl-sn-glycero-3-phosphate => CoA + 2-Acyl-1-alkyl-sn-glycero-3-phosphate  (cytosol)

Penicillin and cephalosporin biosynthesis
1. Penicillin hydrolase, EC 3.5.2.6
   H2O + Penam => H+ + Penicilloic acid  (cytosol)

UREA CYCLE
1. rxn07456, EC 6.3.5.5
   2 ATP + NH3 + H2CO3 => 2 ADP + Phosphate + H+ + Carbamoylphosphate  (cytosol)

Geraniol degradation
1. 3-hydroxy-5-methylhex-4-enoyl-CoA hydro-lyase, EC 4.2.1.17
   H2O + (2E)-5-Methylhexa-2,4-dienoyl-CoA => 3-Hydroxy-5-methylhex-4-enoyl-CoA  (cytosol)

superpathway of fatty acid biosynthesis II (plant)
1. fatty-acyl-ACP hydrolase, EC 3.1.2.14
   H2O + Palmitoyl-ACP => H+ + Palmitate + ACP  (cytosol)

superpathway of phospholipid biosynthesis I (bacteria)
1. stearoyl-glycerol-3-phosphate O-acyltransferase, EC 2.3.1.15
   Glycerol-3-phosphate + strcoa => CoA + 1-octadecanoyl-sn-glycerol 3-phosphate  (cytosol)

Arachidonic acid metabolism
1. (5-Glutamyl)-peptide:amino-acid 5-glutamyltransferase, EC 2.3.2.2
   Leukotriene C4 + Amino acid <=> LTD4 + 5-L-Glutamyl amino acid  (cytosol)

1,5-anhydrofructose degradation
1. 1,5-anhydro-D-mannitol:NADP+ oxidoreductase, EC 1.1.1.292
   NADPH + H+ + 1,5-Anhydro-D-fructose => NADP + 1,5-Anhydro-D-mannitol  (cytosol)

Lysine degradation
1. D-Lysine:2-oxocarboxylate aminotransferase, EC 2.6.1.21
   D-Lysine + 2-Oxo acid <=> H+ + 2-Oxo-6-aminocaproate + D-Amino acid  (cytosol)

sulfide oxidation III (persulfide dioxygenase)
1. S-sulfanylglutathione:oxygen oxidoreductase, EC 1.13.11.18
   H2O + O2 + S-Sulfanylglutathione => GSH + Sulfite  (cytosol)

ATP biosynthesis
1. ATP synthase (four protons for one ATP) (periplasm), EC 3.6.3.14, 7.1.2.2
   ADP [cytosol] + Phosphate [cytosol] + 4 H+ [extracellularC] => H2O [cytosol] + ATP [cytosol] + 3 H+ [cytosol]

L-leucine degradation I
1. 4-Methyl-2-oxopentanoate:NAD+ oxidoreductase, EC 1.2.1.25
   ADP + Phosphate + Isovaleryl-CoA => ATP + CoA + Isovaleric acid  (cytosol)